One subsystem of AGORA2 Salmonella enterica subsp enterica serovar Heidelberg str 41563, a genome-scale metabolic model of Salmonella enterica subsp enterica serovar Heidelberg str 41563, version 2.01: 4 reactions and 4 genes.

reaction | equation | compartment | EC | gene rule | PMID
NADH:hydroxylamine oxidoreductase | H2O + NAD+ + Ammonium <=> 2 H+ + Hydroxylamine + NADH | cytosol | - | WP_000458785.1 or SEEH1563_RS48235 | -
nitric oxide dioxygenase | NADH + 2 Nitric oxide + 2 O2 => H+ + NAD+ + 2 Nitrate | cytosol | 1.14.12.17 | 1124941.3.2463_88.peg | -
nitric oxide dioxygenase | NADPH + 2 Nitric oxide + 2 O2 => H+ + NADP+ + 2 Nitrate | cytosol | 1.14.12.17 | 1124941.3.2463_88.peg | -
Ureidoglycolate hydrolase | H2O + 2 H+ + (-)-Ureidoglycolate => CO2 + glyoxylate + 2 Ammonium | cytosol | 3.5.3.19 | SEEH1563_RS34535 | -

Genes: WP_000458785.1, SEEH1563_RS48235, 1124941.3.2463_88.peg, SEEH1563_RS34535

Subsystem: Nitrogen metabolism